SRR9274807.asm1 (Gibbons-Lab/2021_microbiome_course_data): Transport
Organism: an organism or community that the file does not name
159 reactions and 107 genes.
The model file names no subsystems; reactions are grouped by the subsystem or pathway that their identifiers have in BiGG, VMH, KEGG or MetaCyc, so a group may be only a fragment of its pathway.

- 2-Phosphoglycolate [extracellular space] + H+ [extracellular space] ⇌ 2-Phosphoglycolate [cytosol] + H+ [cytosol]. 2 Phosphoglycolate transport inout via proton symport, no gene assigned.
- 3 methylbutanoic acid [cytosol] + H+ [cytosol] ⇌ 3 methylbutanoic acid [extracellular space] + H+ [extracellular space]. 3 methylbutanoic acid transport H symport, no gene assigned.
- Trans 4 Hydroxy L proline [extracellular space] ⇌ Trans 4 Hydroxy L proline [cytosol]. Trans-4-Hydroxy-L-proline transport (transport mechanism unknown - evidence from biolog data), no gene assigned.
- Acetoacetate [extracellular space] ⇌ Acetoacetate [cytosol]. Acetoacetate transport (transport mechanism unknown - evidence from biolog data), no gene assigned.
- N-Acetyl-D-glucosamine [extracellular space] + Phosphoenolpyruvate [cytosol] → N-Acetyl-D-glucosamine 6-phosphate [cytosol] + Pyruvate [cytosol]. N-Acetyl-D-glucosamine transport via PEP:Pyr PTS, encoded by k141_17_77 or k141_44_10 or (k141_17_77 and k141_44_10).
- D-Galactose [extracellular space] + Phosphoenolpyruvate [cytosol] ⇌ D-Galactose 6-phosphate [cytosol] + Pyruvate [cytosol]. Galactose transport via PTS, encoded by k141_44_10.
- L-Alanine [extracellular space] + ATP [cytosol] + H2O [cytosol] → ADP [cytosol] + L-Alanine [cytosol] + H+ [cytosol] + Phosphate [cytosol]. L-alanine transport via ABC system, encoded by k141_13_54 or k141_35_3 or k141_49_3 or k141_57_6 or (k141_45_43 and k141_45_44 and k141_45_45 and k141_45_46).
- Arbutin 6-phosphate [extracellular space] ⇌ Arbutin 6-phosphate [cytosol]. ARBT6Pt, no gene assigned.
- Arbutin [extracellular space] + Phosphoenolpyruvate [cytosol] → Arbutin 6-phosphate [cytosol] + Pyruvate [cytosol]. Arbutin transport via PEPPyr PTS, encoded by k141_44_10 or (k141_17_77 and k141_44_10).
- L-Arabinose [extracellular space] + ATP [cytosol] + H2O [cytosol] → ADP [cytosol] + L-Arabinose [cytosol] + H+ [cytosol] + Phosphate [cytosol]. L-arabinose transport via ABC system (EC 3.6.3.17), encoded by k141_30_47 or (k141_28_10 and k141_65_29 and k141_8_171).
- L-Arabinose [extracellular space] + H+ [extracellular space] → L-Arabinose [cytosol] + H+ [cytosol]. L-arabinose transport via proton symport, encoded by k141_17_76 or k141_28_11.
- L-Ascorbate [extracellular space] + Phosphoenolpyruvate [cytosol] → L-ascorbate-6-phosphate [cytosol] + Pyruvate [cytosol]. L-ascorbate transport via PEP:Pyr PTS, encoded by k141_44_10.
- Arsenite [cytosol] ⇌ Arsenite [extracellular space]. Arsenite transport via diffusion (extracellular to cytoplasm), no gene assigned.
- L-Aspartate [extracellular space] + ATP [cytosol] + H2O [cytosol] → ADP [cytosol] + L-Aspartate [cytosol] + H+ [cytosol] + Phosphate [cytosol]. L-aspartate transport via ABC system (EC 3.6.3.21), encoded by k141_13_54 or k141_35_3 or k141_49_3 or k141_57_6 or (k141_13_54 and k141_49_3).
- Beta-Alanine [extracellular space] + H+ [extracellular space] → Beta-Alanine [cytosol] + H+ [cytosol]. Beta Alanine transport in via proton symport, encoded by k141_34_20.
- ATP [cytosol] + Biotin [extracellular space] + H2O [cytosol] → ADP [cytosol] + Biotin [cytosol] + H+ [cytosol] + Phosphate [cytosol]. Biotin ABC transporter, encoded by k141_13_89.
- ATP [cytosol] + Calcium [cytosol] + H2O [cytosol] → ADP [cytosol] + Calcium [extracellular space] + H+ [cytosol] + Phosphate [cytosol]. Calcium efflux  via ABC system (EC 3.6.3.8), encoded by k141_51_37.
- ATP [cytosol] + Cadmium [cytosol] + H2O [cytosol] → ADP [cytosol] + Cadmium [extracellular space] + H+ [cytosol] + Phosphate [cytosol]. Cadmium transport out via ABC system (EC 3.6.3.3, 3.6.3.46), encoded by k141_23_16.
- ATP [cytosol] + Cellobiose [extracellular space] + H2O [cytosol] → ADP [cytosol] + Cellobiose [cytosol] + H+ [cytosol] + Phosphate [cytosol]. Cellobiose transport via ATP transporter, encoded by k141_11_57 and k141_35_19 and k141_48_100.
- ATP [cytosol] + Choline [extracellular space] + H2O [cytosol] → ADP [cytosol] + Choline [cytosol] + H+ [cytosol] + Phosphate [cytosol]. Choline transport via ABC system, encoded by k141_3_15 and k141_3_27 and k141_48_9.
- CoA [extracellular space] ⇌ CoA [cytosol]. COAt, no gene assigned.
- ATP [cytosol] + L-Cysteine [extracellular space] + H2O [cytosol] → ADP [cytosol] + L-Cysteine [cytosol] + H+ [cytosol] + Phosphate [cytosol]. L-cysteine transport via ABC system (EC 3.6.3.21), encoded by k141_13_54 or k141_35_3 or k141_49_3 or k141_57_6 or (k141_13_52 and k141_13_54).
- D-Alanine [extracellular space] + H+ [extracellular space] → D-Alanine [cytosol] + H+ [cytosol]. D-alanine transport via proton symport, encoded by k141_50_17 or k141_50_21.
- Dextrin [extracellular space] + H+ [extracellular space] → Dextrin [cytosol] + H+ [cytosol]. Dextrin transport in via proton symport, no gene assigned.
- Ala L asp L [extracellular space] + ATP [cytosol] + H2O [cytosol] → ADP [cytosol] + Ala L asp L [cytosol] + H+ [cytosol] + Phosphate [cytosol]. Dipeptide transport via ABC system  ala asp, encoded by k141_11_59 and k141_68_1 and k141_68_38.
- ATP [cytosol] + Gly glu L [extracellular space] + H2O [cytosol] → ADP [cytosol] + Gly glu L [cytosol] + H+ [cytosol] + Phosphate [cytosol]. Dipeptide transport via ABC system  gly glu, encoded by k141_11_59 and k141_68_1 and k141_68_38.
- ATP [cytosol] + H2O [cytosol] + Met L ala L C8H16N2O3S [extracellular space] → ADP [cytosol] + H+ [cytosol] + Met L ala L C8H16N2O3S [cytosol] + Phosphate [cytosol]. Dipeptide transport via ABC system  met ala, encoded by k141_11_59 and k141_68_1 and k141_68_38.
- ATP [cytosol] + Gly asp L [extracellular space] + H2O [cytosol] → ADP [cytosol] + Gly asp L [cytosol] + H+ [cytosol] + Phosphate [cytosol]. Dipeptide transport via ABC system  gly asp, encoded by k141_11_59 and k141_68_1 and k141_68_38.
- ATP [cytosol] + Gly pro L C7H12N2O3 [extracellular space] + H2O [cytosol] → ADP [cytosol] + Gly pro L C7H12N2O3 [cytosol] + H+ [cytosol] + Phosphate [cytosol]. Dipeptide transport via ABC system  gly pro L, encoded by k141_11_59 and k141_68_1 and k141_68_38.
- ATP [cytosol] + Cys Gly [extracellular space] + H2O [cytosol] → ADP [cytosol] + Cys Gly [cytosol] + H+ [cytosol] + Phosphate [cytosol]. Dipeptide transport via ABC system  cgly, encoded by k141_11_59 and k141_68_1 and k141_68_38.
- Ala L glu L [extracellular space] + ATP [cytosol] + H2O [cytosol] → ADP [cytosol] + Ala L glu L [cytosol] + H+ [cytosol] + Phosphate [cytosol]. Dipeptide transport via ABC system  ala glu, encoded by k141_11_59 and k141_68_1 and k141_68_38.
- ATP [cytosol] + Gly asn L [extracellular space] + H2O [cytosol] → ADP [cytosol] + Gly asn L [cytosol] + H+ [cytosol] + Phosphate [cytosol]. Dipeptide transport via ABC system  gly asn, encoded by k141_11_59 and k141_68_1 and k141_68_38.
- 5'-deoxyribose [cytosol] → 5'-deoxyribose [extracellular space]. 5-Deoxy-D-ribose transport by diffusion, no gene assigned.
- H+ [extracellular space] + D-Serine [extracellular space] → H+ [cytosol] + D-Serine [cytosol]. D-serine transport via proton symport, encoded by k141_50_17 or k141_50_21.
- 1-deoxy-D-xylulose [extracellular space] ⇌ 1-deoxy-D-xylulose [periplasm]. 1-deoxy-d-xyluose transport, no gene assigned.
- ATP [cytosol] + Fe2+ [extracellular space] + H2O [cytosol] → ADP [cytosol] + Fe2+ [cytosol] + H+ [cytosol] + Phosphate [cytosol]. Iron (II) transport via ABC system, encoded by k141_21_9 or k141_48_111 or k141_66_3 or k141_7_22.
- ATP [cytosol] + Iron (Fe3+) [extracellular space] + H2O [cytosol] → ADP [cytosol] + Iron (Fe3+) [cytosol] + H+ [cytosol] + Phosphate [cytosol]. Iron (III) transport via ABC system (EC 3.6.3.30), encoded by k141_17_122 or k141_21_9 or k141_35_15 or k141_44_87 or k141_66_3 or k141_8_45.
- Iron (Fe3+) [extracellular space] ⇌ Iron (Fe3+) [cytosol]. Ferric iron uptake, plasma membrane, encoded by k141_65_76.
- ATP [cytosol] + 2 Citrate [extracellular space] + Iron (Fe3+) [extracellular space] + H2O [cytosol] → ADP [cytosol] + 2 Citrate [cytosol] + Iron (Fe3+) [cytosol] + H+ [cytosol] + Phosphate [cytosol]. Iron  III  dicitrate transport via ABC system, encoded by k141_45_7 or k141_66_3.
- D-Fructose [extracellular space] + Phosphoenolpyruvate [cytosol] → D-Fructose 1-phosphate [cytosol] + Pyruvate [cytosol]. D-fructose transport via PEP:Pyr PTS, encoded by k141_44_10.
- D-Fructose [periplasm] + H+ [periplasm] → D-Fructose [cytosol] + H+ [cytosol]. D-fructose transport in via proton symport (periplasm), encoded by k141_17_76.
- Galactitol [extracellular space] + Phosphoenolpyruvate [cytosol] → Galactitol 1-phosphate [cytosol] + Pyruvate [cytosol]. Galactitol transport via PEP:Pyr PTS, encoded by k141_44_10.
- ATP [cytosol] + D-Galactose [extracellular space] + H2O [cytosol] → ADP [cytosol] + D-Galactose [cytosol] + H+ [cytosol] + Phosphate [cytosol]. D-galactose transport via ABC system (EC 3.6.3.17), encoded by k141_17_84 or k141_49_16.
- D-Galactose [extracellular space] + H+ [extracellular space] → D-Galactose [cytosol] + H+ [cytosol]. D galactose transport in via proton symport, encoded by k141_17_76 or k141_53_19.
- D-Glucosamine [extracellular space] + Phosphoenolpyruvate [cytosol] → D-Glucosamine 6-phosphate [cytosol] + Pyruvate [cytosol]. D-glucosamine transport via PEP:Pyr PTS, encoded by k141_17_77 or k141_44_10.
- ATP [cytosol] + D-Glucose [extracellular space] + H2O [cytosol] → ADP [cytosol] + D-Glucose [cytosol] + H+ [cytosol] + Phosphate [cytosol]. D-glucose transport via ABC system (EC 3.6.3.17), encoded by k141_17_84 or (k141_30_50 and k141_65_106) or (k141_55_1 and k141_65_106) or (k141_28_10 and k141_45_27 and k141_55_1 and k141_55_29).
- D-Glucose [extracellular space] + Phosphoenolpyruvate [cytosol] → D-Glucose 6-phosphate [cytosol] + Pyruvate [cytosol]. D-glucose transport via PEP:Pyr PTS, encoded by k141_17_77 or k141_44_10 or (k141_17_77 and k141_44_10).
- ATP [cytosol] + L-Glutamine [extracellular space] + H2O [cytosol] → ADP [cytosol] + L-Glutamine [cytosol] + H+ [cytosol] + Phosphate [cytosol]. L-glutamine transport via ABC system (EC 3.6.3.21), encoded by k141_13_54 or k141_35_3 or k141_49_3 or k141_57_6 or k141_8_142 or (k141_13_53 and k141_57_6) or (k141_49_3 and k141_57_7) or (k141_49_4 and k141_8_142) or (k141_13_51 and k141_13_52 and k141_13_53 and k141_13_54) or (k141_13_54 and k141_49_3 and k141_49_4 and k141_49_5).
- ATP [cytosol] + Beta-1,3/1,4-glucan (Barley, n=6, Glc beta1->3,4 Glc) [extracellular space] + H2O [cytosol] → ADP [cytosol] + Beta-1,3/1,4-glucan (Barley, n=6, Glc beta1->3,4 Glc) [cytosol] + H+ [cytosol] + Phosphate [cytosol]. Glucan transport via ATP transporter, no gene assigned.
- ATP [cytosol] + Beta-1,3/1,4-glucan (Barley, n=4, Glc beta1->3,4 Glc) [extracellular space] + H2O [cytosol] → ADP [cytosol] + Beta-1,3/1,4-glucan (Barley, n=4, Glc beta1->3,4 Glc) [cytosol] + H+ [cytosol] + Phosphate [cytosol]. Glucan transport via ATP transporter, no gene assigned.
- ATP [cytosol] + L-Glutamate [extracellular space] + H2O [cytosol] → ADP [cytosol] + L-Glutamate [cytosol] + H+ [cytosol] + Phosphate [cytosol]. L-glutamate transport via ABC system (EC 3.6.3.21), encoded by k141_13_54 or k141_35_3 or k141_49_3 or k141_57_6 or (k141_13_54 and k141_49_3) or (k141_49_3 and k141_57_7).
- ATP [cytosol] + Glycine betaine [extracellular space] + H2O [cytosol] → ADP [cytosol] + Glycine betaine [cytosol] + H+ [cytosol] + Phosphate [cytosol]. Glycine betaine transport via ABC system, encoded by k141_24_13 or k141_48_67 or (k141_3_15 and k141_3_27 and k141_48_9).
- ATP [cytosol] + Glycerol 3-phosphate [extracellular space] + H2O [cytosol] → ADP [cytosol] + Glycerol 3-phosphate [cytosol] + H+ [cytosol] + Phosphate [cytosol]. Sn-Glycerol 3-phosphate transport via ABC system (EC 3.6.3.20), encoded by (k141_28_10 and k141_50_8) or (k141_17_84 and k141_45_27 and k141_55_1).
- ATP [cytosol] + Glycine [periplasm] + H2O [cytosol] → ADP [cytosol] + Glycine [cytosol] + H+ [cytosol] + Phosphate [cytosol]. Glycine transport via ABC system, encoded by (k141_13_53 and k141_49_3 and k141_49_5) or (k141_45_43 and k141_45_44 and k141_45_45 and k141_45_46).
- ATP [cytosol] + Reduced glutathione [extracellular space] + H2O [cytosol] → ADP [cytosol] + Reduced glutathione [cytosol] + H+ [cytosol] + Phosphate [cytosol]. Glutathione transport, encoded by k141_68_38 or (k141_11_58 and k141_68_38) or (k141_11_59 and k141_68_38) or (k141_13_52 and k141_13_54) or (k141_13_54 and k141_49_3) or (k141_11_58 and k141_11_59 and k141_68_38) or (k141_68_38 and k141_8_166 and k141_8_167).
- Hydrogen sulfide [cytosol] ⇌ Hydrogen sulfide [extracellular space]. H2s transport (diffusion), spontaneous (no gene).
- ATP [cytosol] + H2O [cytosol] + Hexanesulfonate [extracellular space] → ADP [cytosol] + H+ [cytosol] + Hexanesulfonate [cytosol] + Phosphate [cytosol]. Hexanesulfonate transport via ABC system, encoded by k141_30_9.
- ATP [cytosol] + H2O [cytosol] + L-Histidine [extracellular space] → ADP [cytosol] + H+ [cytosol] + L-Histidine [cytosol] + Phosphate [cytosol]. L-histidine transport via ABC system (EC 3.6.3.21), encoded by k141_13_54 or k141_35_3 or k141_49_3 or k141_57_6.
- H+ [extracellular space] + L-Histidine [extracellular space] → H+ [cytosol] + L-Histidine [cytosol]. L histidine reversible transport via proton symport, encoded by k141_34_20.
- 4-Amino-5-hydroxymethyl-2-methylpyrimidine [extracellular space] + ATP [cytosol] + H2O [cytosol] → 4-Amino-5-hydroxymethyl-2-methylpyrimidine [cytosol] + ADP [cytosol] + H+ [cytosol] + Phosphate [cytosol]. Hydroxymethl pyrimidine phosphate ABC transport, encoded by k141_8_77.
- ATP [cytosol] + H2O [cytosol] + L-Isoleucine [extracellular space] → ADP [cytosol] + H+ [cytosol] + L-Isoleucine [cytosol] + Phosphate [cytosol]. L-isoleucine transport via ABC system, encoded by k141_13_54 or k141_35_3 or k141_49_3 or k141_57_6 or (k141_45_43 and k141_45_44 and k141_45_45 and k141_45_46).
- H+ [extracellular space] + L-Isoleucine [extracellular space] → H+ [cytosol] + L-Isoleucine [cytosol]. L isoleucine reversible transport via proton symport, encoded by k141_17_113 or k141_7_45 or (k141_17_112 and k141_17_113).
- Myo-Inositol [extracellular space] ⇌ Myo-Inositol [cytosol]. Myo-Inositol transport (transport mechanism unknown - evidence from biolog data), no gene assigned.
- ATP [cytosol] + H2O [cytosol] + Myo-Inositol [extracellular space] → ADP [cytosol] + H+ [cytosol] + Myo-Inositol [cytosol] + Phosphate [cytosol]. Inositol transport in via ABC transport, encoded by k141_55_1.
- H+ [extracellular space] + Myo-Inositol [extracellular space] → H+ [cytosol] + Myo-Inositol [cytosol]. Inositol transport in via proton symport, encoded by k141_17_76 or k141_68_8.
- ATP [cytosol] + H2O [cytosol] + Lactose [extracellular space] → ADP [cytosol] + H+ [cytosol] + Lactose [cytosol] + Phosphate [cytosol]. Lactose transport via ABC system (import), encoded by (k141_23_2 and k141_8_177) or (k141_30_50 and k141_65_106).
- L-Cysteate [extracellular space] + ATP [cytosol] + H2O [cytosol] → L-Cysteate [cytosol] + ADP [cytosol] + H+ [cytosol] + Phosphate [cytosol]. Cysteate transport via ABC system, encoded by k141_30_9.
- ATP [cytosol] + H2O [cytosol] + L-Leucine [extracellular space] → ADP [cytosol] + H+ [cytosol] + L-Leucine [cytosol] + Phosphate [cytosol]. L-leucine transport via ABC system, encoded by k141_13_54 or k141_35_3 or k141_49_3 or k141_57_6 or (k141_45_43 and k141_45_44 and k141_45_45 and k141_45_46).
- L-Leucine [periplasm] + Sodium [periplasm] ⇌ L-Leucine [cytosol] + Sodium [cytosol]. L-leucine transport in via sodium symport, encoded by k141_7_45.
- H+ [extracellular space] + L-Leucine [extracellular space] → H+ [cytosol] + L-Leucine [cytosol]. L leucine reversible transport via proton symport, encoded by k141_17_113 or k141_7_45 or k141_8_156 or (k141_17_112 and k141_17_113).
- H+ [extracellular space] + Lipoate [extracellular space] → H+ [cytosol] + Lipoate [cytosol]. Lipoate transport via proton symport, encoded by k141_57_50.
- ATP [cytosol] + H2O [cytosol] + Laminaribiose [extracellular space] → ADP [cytosol] + H+ [cytosol] + Laminaribiose [cytosol] + Phosphate [cytosol]. Laminoribiose transport via ABC-transporter, encoded by k141_17_84.
- ATP [cytosol] + H2O [cytosol] + Maltoheptaose [extracellular space] → ADP [cytosol] + H+ [cytosol] + Maltoheptaose [cytosol] + Phosphate [cytosol]. MALTHPabc, encoded by k141_55_1 and k141_65_106.
- ATP [cytosol] + H2O [cytosol] + Maltohexaose [extracellular space] → ADP [cytosol] + H+ [cytosol] + Maltohexaose [cytosol] + Phosphate [cytosol]. Maltohexaose transport via ABC system, encoded by k141_14_18 and k141_55_1 and k141_8_171.
- ATP [cytosol] + H2O [cytosol] + Maltotriose [extracellular space] → ADP [cytosol] + H+ [cytosol] + Maltotriose [cytosol] + Phosphate [cytosol]. Maltotriose transport via ABC system (EC 3.6.3), encoded by k141_17_84 or (k141_14_18 and k141_55_1 and k141_8_171).
- ATP [cytosol] + H2O [cytosol] + Maltose [extracellular space] → ADP [cytosol] + H+ [cytosol] + Maltose [cytosol] + Phosphate [cytosol]. Maltose transport via ABC system (EC 3.6.3.19), encoded by k141_17_84 or k141_55_1 or (k141_14_11 and k141_45_27) or (k141_14_18 and k141_8_171) or (k141_17_84 and k141_45_27) or (k141_28_11 and k141_65_107) or (k141_30_50 and k141_65_106) or (k141_55_1 and k141_65_106) or (k141_65_106 and k141_65_107) or (k141_28_10 and k141_45_27 and k141_55_1 and k141_55_29).
- Maltose [extracellular space] + Phosphoenolpyruvate [cytosol] → Maltose 6'-phosphate [cytosol] + Pyruvate [cytosol]. Maltose transport via PEP:Pyr PTS, encoded by k141_17_77 or k141_44_10.
- D-Malate [extracellular space] ⇌ D-Malate [cytosol]. D-Malate transport (transport mechanism unknown - evidence from biolog data), no gene assigned.
- ATP [cytosol] + H2O [cytosol] + Mannobiose (beta-1,4) [extracellular space] → ADP [cytosol] + H+ [cytosol] + Mannobiose (beta-1,4) [cytosol] + Phosphate [cytosol]. Mannobiose transport via ABC transporter, encoded by k141_11_57 and k141_35_19 and k141_48_100.
- ATP [cytosol] + H2O [cytosol] + Mannotriose (beta-1,4) [extracellular space] → ADP [cytosol] + H+ [cytosol] + Mannotriose (beta-1,4) [cytosol] + Phosphate [cytosol]. Mannotriose transport via ABC transporter, encoded by k141_11_57 and k141_35_19 and k141_48_100.
- D-Mannose [extracellular space] + Phosphoenolpyruvate [cytosol] → D-Mannose 6-phosphate [cytosol] + Pyruvate [cytosol]. D-mannose transport via PEP:Pyr PTS, encoded by k141_44_10.
- ATP [cytosol] + H2O [cytosol] + Melibiose [extracellular space] → ADP [cytosol] + H+ [cytosol] + Melibiose [cytosol] + Phosphate [cytosol]. Melibiose transport via ABC system (import), encoded by k141_17_84.
- ATP [cytosol] + H2O [cytosol] + D-Methionine [extracellular space] → ADP [cytosol] + H+ [cytosol] + D-Methionine [cytosol] + Phosphate [cytosol]. D-methionine transport via ABC system, encoded by k141_48_8 or (k141_44_114 and k141_48_8) or (k141_48_8 and k141_48_9) or (k141_13_54 and k141_49_3 and k141_57_7) or (k141_48_7 and k141_48_8 and k141_48_9).
- ATP [cytosol] + H2O [cytosol] + L-Methionine Sulfoxide [extracellular space] → ADP [cytosol] + H+ [cytosol] + L-Methionine Sulfoxide [cytosol] + Phosphate [cytosol]. L-Methionine S-oxide transport via ABC system, encoded by k141_48_9 or (k141_48_7 and k141_48_9).
- ATP [cytosol] + H2O [cytosol] + L-methionine-R-sulfoxide [extracellular space] → ADP [cytosol] + H+ [cytosol] + L-methionine-R-sulfoxide [cytosol] + Phosphate [cytosol]. L-Methionine R-oxide transport via ABC system, encoded by k141_48_9 or (k141_48_7 and k141_48_9).
- ATP [cytosol] + H2O [cytosol] + L methionine R oxide [extracellular space] → ADP [cytosol] + H+ [cytosol] + L methionine R oxide [cytosol] + Phosphate [cytosol]. L methionine R oxide transport via ABC system, encoded by k141_48_8 or (k141_13_54 and k141_49_3 and k141_57_7).
- ATP [cytosol] + H2O [cytosol] + L Methionine S oxide [extracellular space] → ADP [cytosol] + H+ [cytosol] + L Methionine S oxide [cytosol] + Phosphate [cytosol]. L methionine S oxide transport via ABC system, encoded by k141_48_8 or (k141_13_54 and k141_49_3 and k141_57_7).
- ATP [cytosol] + H2O [cytosol] + L-Methionine [extracellular space] → ADP [cytosol] + H+ [cytosol] + L-Methionine [cytosol] + Phosphate [cytosol]. L-methionine transport via ABC system, encoded by k141_13_54 or k141_35_3 or k141_48_8 or k141_48_9 or k141_49_3 or k141_57_6 or (k141_48_8 and k141_48_9) or (k141_13_54 and k141_49_3 and k141_57_7) or (k141_48_7 and k141_48_8 and k141_48_9).
- D-Mannitol 1-phosphate [extracellular space] ⇌ D-Mannitol 1-phosphate [cytosol]. D-Mannitol 1-phosphate transport (transport mechanism unknown - evidence from biolog data), no gene assigned.
- D-Mannitol [extracellular space] + Phosphoenolpyruvate [cytosol] → D-Mannitol 1-phosphate [cytosol] + Pyruvate [cytosol]. Mannitol transport via PEP:Pyr PTS, encoded by k141_44_10.
- ATP [cytosol] + H2O [cytosol] + Methanesulfonate [extracellular space] → ADP [cytosol] + H+ [cytosol] + Methanesulfonate [cytosol] + Phosphate [cytosol]. Methanesulfonate transport via ABC system, encoded by k141_30_9.
- ATP [cytosol] + H2O [cytosol] + Nickel [extracellular space] → ADP [cytosol] + H+ [cytosol] + Nickel [cytosol] + Phosphate [cytosol]. Nickel transport via ABC system (EC 3.6.3.24), encoded by k141_48_8 or k141_68_40 or k141_8_167 or (k141_11_58 and k141_68_40).
- Oxalate [extracellular space] ⇌ Oxalate [cytosol]. OXAt_1, no gene assigned.
- H+ [extracellular space] + L-Phenylalanine [extracellular space] → H+ [cytosol] + L-Phenylalanine [cytosol]. L phenylalanine reversible transport via proton symport, encoded by k141_50_21 or (k141_17_10 and k141_50_17).
- ATP [cytosol] + H2O [cytosol] + Phosphate [extracellular space] → ADP [cytosol] + H+ [cytosol] + 2 Phosphate [cytosol]. Phosphate transport via ABC system (EC 3.6.3.27), encoded by k141_44_113 or k141_44_114 or k141_44_115 or (k141_44_113 and k141_44_115) or (k141_44_114 and k141_44_115) or (k141_44_112 and k141_44_114 and k141_44_115) or (k141_44_113 and k141_44_114 and k141_44_115) or (k141_44_112 and k141_44_113 and k141_44_114 and k141_44_115).
- Propanoyl phosphate [extracellular space] ⇌ Propanoyl phosphate [cytosol]. Propanoyl phosphate transport (transport mechanism unknown - evidence from biolog data), no gene assigned.
- ATP [cytosol] + H2O [cytosol] + Diphosphate [extracellular space] → ADP [cytosol] + H+ [cytosol] + Phosphate [cytosol] + Diphosphate [cytosol]. Diphosphate transport in via ABC system, encoded by k141_44_115.
- H+ [extracellular space] + Diphosphate [extracellular space] → H+ [cytosol] + Diphosphate [cytosol]. Diphosphate transporter,, encoded by k141_48_62.
- ATP [cytosol] + H2O [cytosol] + Proline-histidine-glutamine tripeptide [extracellular space] → ADP [cytosol] + H+ [cytosol] + Phosphate [cytosol] + Proline-histidine-glutamine tripeptide [cytosol]. Tripeptide Opp3 transport, encoded by k141_11_57 and k141_11_59 and k141_68_38.
- ATP [cytosol] + H2O [cytosol] + L-Proline [extracellular space] → ADP [cytosol] + H+ [cytosol] + Phosphate [cytosol] + L-Proline [cytosol]. L-proline transport via ABC system, encoded by k141_13_54 or k141_24_13 or k141_35_3 or k141_48_67 or k141_49_3 or k141_57_6.
- ATP [cytosol] + H2O [cytosol] + Putrescine [extracellular space] → ADP [cytosol] + H+ [cytosol] + Phosphate [cytosol] + Putrescine [cytosol]. Putrescine transport via ABC system (EC 3.6.3.31), encoded by k141_24_13 or k141_30_42 or k141_3_27 or k141_44_87 or (k141_44_87 and k141_65_107).
- Agmatine [periplasm] + Putrescine [cytosol] ⇌ Agmatine [cytosol] + Putrescine [periplasm]. Agmatine/putrescine antiporter (periplasm), encoded by k141_50_17.
- H+ [extracellular space] + Riboflavin C17H20N4O6 [extracellular space] → H+ [cytosol] + Riboflavin C17H20N4O6 [cytosol]. Riboflavin transport in via proton symport, encoded by k141_13_89.
- L-Rhamnose [extracellular space] ⇌ L-Rhamnose [cytosol]. L-Rhamnose transport (transport mechanism unknown - evidence from biolog data), no gene assigned.
- ATP [cytosol] + H2O [cytosol] + L-Rhamnose [extracellular space] → ADP [cytosol] + H+ [cytosol] + Phosphate [cytosol] + L-Rhamnose [cytosol]. L-rhamnose transport (ATP-dependent), encoded by k141_11_57 and k141_68_38 and k141_68_41.
- ATP [cytosol] + H2O [cytosol] + Serine-glutamine-glycine tripeptide [extracellular space] → ADP [cytosol] + H+ [cytosol] + Phosphate [cytosol] + Serine-glutamine-glycine tripeptide [cytosol]. Tripeptide transport, encoded by k141_11_57 and k141_11_59 and k141_68_38.
- ATP [cytosol] + H2O [cytosol] + L-Serine [periplasm] → ADP [cytosol] + H+ [cytosol] + Phosphate [cytosol] + L-Serine [cytosol]. L-serine transport via ABC system (periplasm), encoded by k141_45_43 and k141_45_44 and k141_45_45 and k141_45_46.
- H+ [extracellular space] + L-Serine [extracellular space] → H+ [cytosol] + L-Serine [cytosol]. L serine reversible transport via proton symport, encoded by k141_50_17 or k141_50_21.
- H+ [extracellular space] + Shikimate [extracellular space] → H+ [cytosol] + Shikimate [cytosol]. SKMt2, encoded by k141_65_8.
- ATP [cytosol] + H2O [cytosol] + Iron bound extracellular staphyloferrin B [extracellular space] → ADP [cytosol] + Fe2+ [cytosol] + H+ [cytosol] + Phosphate [cytosol] + Staphyloferrin B [cytosol]. Siderophore Mediated Iron Acquisition: Staphyloferrin A transport via ABC, encoded by k141_66_3.
- Staphyloferrin B [cytosol] → Staphyloferrin B [extracellular space]. STFRNBt, no gene assigned.
- ATP [cytosol] + H2O [cytosol] + Iron bound extracellular staphyloferrin A [extracellular space] → ADP [cytosol] + Fe2+ [cytosol] + H+ [cytosol] + Phosphate [cytosol] + Staphyloferrin A [cytosol]. Siderophore Mediated Iron Acquisition: Staphyloferrin B transport via ABC, encoded by k141_66_3.
- ATP [cytosol] + H2O [cytosol] + Staphyloferrin A [cytosol] → ADP [cytosol] + H+ [cytosol] + Phosphate [cytosol] + Staphyloferrin A [extracellular space]. Siderophore Mediated Iron Acquisition: Staphyloferrin A export, encoded by k141_66_3.
- ATP [cytosol] + H2O [cytosol] + Spermidine [extracellular space] → ADP [cytosol] + H+ [cytosol] + Phosphate [cytosol] + Spermidine [cytosol]. Spermidine transport via ABC system (EC 3.6.3.31), encoded by k141_24_13 or k141_30_42 or k141_3_27 or k141_44_87 or k141_65_107.
- ATP [cytosol] + H2O [cytosol] + Sucrose [periplasm] → ADP [cytosol] + H+ [cytosol] + Phosphate [cytosol] + Sucrose [cytosol]. Sucrose ABC transporter (periplasm), encoded by k141_28_11 and k141_55_1 and k141_65_107.
- Phosphoenolpyruvate [cytosol] + Sucrose [extracellular space] → Pyruvate [cytosol] + Sucrose 6-phosphate [cytosol]. Sucrose transport via PEP:Pyr PTS, encoded by k141_17_77 or k141_44_10 or (k141_17_77 and k141_44_10).
- ATP [cytosol] + H2O [cytosol] + Sulfate [extracellular space] → ADP [cytosol] + H+ [cytosol] + Phosphate [cytosol] + Sulfate [cytosol]. Sulfate transport via ABC system (EC 3.6.3.25), encoded by k141_44_87 or k141_8_142 or (k141_44_87 and k141_45_27).
- Sulfur [extracellular space] ⇌ Sulfur [cytosol]. Sulfur diffusion, spontaneous (no gene).
- Succinate [cytosol] + L-tartrate [extracellular space] ⇌ Succinate [extracellular space] + L-tartrate [cytosol]. Tartrate/succinate antiporter, no gene assigned.
- ATP [cytosol] + H2O [cytosol] + Taurine [extracellular space] → ADP [cytosol] + H+ [cytosol] + Phosphate [cytosol] + Taurine [cytosol]. Taurine transport via ABC system (EC 3.6.3.36), encoded by k141_30_9 or k141_5_13.
- ATP [cytosol] + H2O [cytosol] + Thiamin [extracellular space] → ADP [cytosol] + H+ [cytosol] + Phosphate [cytosol] + Thiamin [cytosol]. Thiamine transport via ABC system, encoded by k141_8_77.
- H+ [extracellular space] + L-Threonine [extracellular space] → H+ [cytosol] + L-Threonine [cytosol]. L threonine reversible transport via proton symport, encoded by k141_50_21.
- ATP [cytosol] + H2O [cytosol] + Trehalose [extracellular space] → ADP [cytosol] + H+ [cytosol] + Phosphate [cytosol] + Trehalose [cytosol]. Trehalose  transport via ABC system, encoded by k141_17_84 or (k141_55_1 and k141_65_106).
- Phosphoenolpyruvate [cytosol] + Trehalose [extracellular space] → Pyruvate [cytosol] + Alpha,alpha'-Trehalose 6-phosphate [cytosol]. Trehalose transport via PEP:Pyr PTS (EC 2.7.1.69), encoded by k141_44_10.
- H+ [extracellular space] + L-Tryptophan [extracellular space] → H+ [cytosol] + L-Tryptophan [cytosol]. L tryptophan reversible transport via proton symport, encoded by k141_50_17 or k141_50_21.
- ATP [cytosol] + H2O [cytosol] + Thiosulfate [extracellular space] → ADP [cytosol] + H+ [cytosol] + Phosphate [cytosol] + Thiosulfate [cytosol]. Thiosulfate transport via ABC system (EC 3.6.3.25), encoded by k141_8_142.
- H+ [extracellular space] + L-Tyrosine [extracellular space] → H+ [cytosol] + L-Tyrosine [cytosol]. L tyrosine reversible transport via proton symport, encoded by k141_50_17 or k141_50_21.
- H+ [extracellular space] + Urate [extracellular space] → H+ [cytosol] + Urate [cytosol]. Urate permease, encoded by k141_48_77.
- H+ [extracellular space] + Uracil [extracellular space] → H+ [cytosol] + Uracil [cytosol]. Uracil transport in via proton symport, encoded by k141_48_56.
- ATP [cytosol] + H2O [cytosol] + L-Valine [extracellular space] → ADP [cytosol] + H+ [cytosol] + Phosphate [cytosol] + L-Valine [cytosol]. L-valine transport via ABC system, encoded by k141_13_54 or k141_35_3 or k141_49_3 or k141_57_6 or (k141_45_43 and k141_45_44 and k141_45_45 and k141_45_46).
- H+ [extracellular space] + L-Valine [extracellular space] → H+ [cytosol] + L-Valine [cytosol]. L valine reversible transport via proton symport, encoded by k141_17_113 or k141_7_45 or k141_8_156 or (k141_17_112 and k141_17_113).
- H+ [extracellular space] + Xanthine [extracellular space] → H+ [cytosol] + Xanthine [cytosol]. Xanthine transport in via proton symport, encoded by k141_48_77.
- ATP [cytosol] + H2O [cytosol] + Xylotriose [extracellular space] → ADP [cytosol] + H+ [cytosol] + Phosphate [cytosol] + Xylotriose [cytosol]. Xylotriose ABC transport, encoded by k141_48_82.
- ATP [cytosol] + H2O [cytosol] + Xylan (4 backbone units, 1 glcur side chain) [extracellular space] → ADP [cytosol] + H+ [cytosol] + Phosphate [cytosol] + Xylan (4 backbone units, 1 glcur side chain) [cytosol]. Oligo-xylan ABC transport, encoded by k141_48_82 or (k141_11_57 and k141_68_38).
- ATP [cytosol] + H2O [cytosol] + Xylobiose [extracellular space] → ADP [cytosol] + H+ [cytosol] + Phosphate [cytosol] + Xylobiose [cytosol]. Xylobiose ABC transport, encoded by k141_48_82.
- ATP [cytosol] + H2O [cytosol] + D-Xylose [extracellular space] → ADP [cytosol] + H+ [cytosol] + Phosphate [cytosol] + D-Xylose [cytosol]. D-xylose transport via ABC system, encoded by k141_48_82 or (k141_11_57 and k141_68_38) or (k141_45_13 and k141_49_17).
- H+ [extracellular space] + D-Xylose [extracellular space] → H+ [cytosol] + D-Xylose [cytosol]. D-xylose transport in via proton symport, encoded by k141_17_76 or k141_28_11.
- Folate [extracellular space] → Folate [cytosol]. Facilitated diffusion, encoded by k141_13_89.
- R Acetoin [extracellular space] + ATP [cytosol] + H2O [cytosol] → R Acetoin [cytosol] + ADP [cytosol] + H+ [cytosol] + Phosphate [cytosol]. Acetoin transport via ABC system, encoded by k141_48_33 or (k141_8_140 and k141_8_142 and k141_8_45).
- R Acetoin [cytosol] + ATP [cytosol] + H2O [cytosol] → R Acetoin [extracellular space] + ADP [cytosol] + H+ [cytosol] + Phosphate [cytosol]. Acetoin efflux  via ABC system, encoded by k141_8_140 and k141_8_142 and k141_8_45.
- Cadmium [cytosol] + H+ [extracellular space] + Potassium [extracellular space] → Cadmium [extracellular space] + H+ [cytosol] + Potassium [cytosol]. Cadminum transport out via antiport, encoded by k141_28_33.
- Potassium [extracellular space] ⇌ Potassium [cytosol]. Potassium transport via uniport (facilitated diffusion), encoded by k141_55_10.
- Potassium [cytosol] + Ammonium [extracellular space] → Potassium [extracellular space] + Ammonium [cytosol]. Ammonium transport out via K+ antiport, encoded by k141_65_95.
- H+ [extracellular space] + Potassium [extracellular space] + Zinc [cytosol] → H+ [cytosol] + Potassium [cytosol] + Zinc [extracellular space]. Zinc transport out via antiport, encoded by k141_28_33.
- ATP [cytosol] + H2O [cytosol] + Zinc [extracellular space] → ADP [cytosol] + H+ [cytosol] + Phosphate [cytosol] + Zinc [cytosol]. Zinc transport via ABC system (EC 3.6.3.5), encoded by k141_35_15 or k141_44_12 or k141_5_13 or k141_66_2 or k141_8_167 or k141_8_45.
- Co2+ [cytosol] ⇌ Co2+ [extracellular space]. Cobalt (Co+2) transport via diffusion (extracellular to cytoplasm), encoded by k141_31_7.
- ATP [cytosol] + Co2+ [extracellular space] + H2O [cytosol] → ADP [cytosol] + Co2+ [cytosol] + H+ [cytosol] + Phosphate [cytosol]. Cobalt transport via ABC system, encoded by k141_13_89 or k141_24_13 or k141_5_9 or k141_8_167 or k141_8_77.
- ATP [cytosol] + Copper [extracellular space] + H2O [cytosol] → ADP [cytosol] + Copper [cytosol] + H+ [cytosol] + Phosphate [cytosol]. Copper transport via ABC system (EC 3.6.3.4), encoded by k141_44_12.
- ATP [cytosol] + Copper [cytosol] + H2O [cytosol] → ADP [cytosol] + Copper [extracellular space] + H+ [cytosol] + Phosphate [cytosol]. Copper export via ATPase (EC 3.6.3.4), encoded by k141_44_12.
- ATP [cytosol] + H2O [cytosol] + Magnesium [extracellular space] → ADP [cytosol] + H+ [cytosol] + Magnesium [cytosol] + Phosphate [cytosol]. Magnesium transport via ABC system (EC 3.6.3.2), encoded by k141_31_7.
- Magnesium [cytosol] ⇌ Magnesium [extracellular space]. Magnesium transport in/out via permease (no H+), encoded by k141_31_7.
- ATP [cytosol] + H2O [cytosol] + Manganese [extracellular space] → ADP [cytosol] + H+ [cytosol] + Manganese [cytosol] + Phosphate [cytosol]. Manganese transport via ABC system (EC 3.6.3.35), encoded by k141_66_2 or k141_7_58 or k141_8_45.
- ATP [cytosol] + H2O [cytosol] + Manganese [cytosol] → ADP [cytosol] + H+ [cytosol] + Manganese [extracellular space] + Phosphate [cytosol]. T0034b (EC 3.6.3.35), encoded by k141_66_2.
- H+ [extracellular space] + Manganese [extracellular space] → H+ [cytosol] + Manganese [cytosol]. Manganese transport in via proton symport, encoded by k141_30_56.
- 2 H+ [extracellular space] + Manganese [cytosol] → 2 H+ [cytosol] + Manganese [extracellular space]. Mn2t, encoded by k141_30_56.
- ATP [cytosol] + H2O [cytosol] + Molybdate [extracellular space] → ADP [cytosol] + H+ [cytosol] + Molybdate [cytosol] + Phosphate [cytosol]. Molybdate transport via ABC system (EC 3.6.3.29), encoded by k141_24_13 or k141_35_15.
- ATP [cytosol] + H2O [cytosol] + Molybdate [cytosol] → ADP [cytosol] + H+ [cytosol] + Molybdate [extracellular space] + Phosphate [cytosol]. T06232b (EC 3.6.3.29), encoded by k141_35_15.
- ATP [cytosol] + H2O [cytosol] + D-Ribose [extracellular space] → ADP [cytosol] + H+ [cytosol] + Phosphate [cytosol] + D-Ribose [cytosol]. D-ribose transport via ABC system (EC 3.6.3.17), encoded by (k141_30_50 and k141_65_106) or (k141_45_12 and k141_49_18) or (k141_45_12 and k141_49_19) or (k141_55_1 and k141_65_106) or (k141_45_12 and k141_49_16 and k141_49_18) or (k141_45_12 and k141_49_16 and k141_49_19) or (k141_49_16 and k141_49_17 and k141_49_19) or (k141_28_10 and k141_45_27 and k141_55_1 and k141_55_29).
- ATP [cytosol] + H2O [cytosol] + D-Ribose [cytosol] → ADP [cytosol] + H+ [cytosol] + Phosphate [cytosol] + D-Ribose [extracellular space]. D ribose transport out via ABC system, encoded by k141_45_12 and k141_49_16 and k141_49_19.

Genes: k141_17_77, k141_44_10, k141_48_33, k141_8_140, k141_8_142, k141_8_45, k141_50_17, k141_13_54, k141_35_3, k141_49_3, k141_57_6, k141_45_43, k141_45_44, k141_45_45, k141_45_46, k141_30_47, k141_28_10, k141_65_29, k141_8_171, k141_17_76, k141_28_11, k141_34_20, k141_13_89, k141_51_37, k141_23_16, k141_28_33, k141_11_57, k141_35_19, k141_48_100, k141_3_15, k141_3_27, k141_48_9, k141_31_7, k141_24_13, k141_5_9, k141_8_167, k141_8_77, k141_13_52, k141_44_12, k141_50_21, k141_11_59, k141_68_1, k141_68_38, k141_21_9, k141_48_111, k141_66_3, k141_7_22, k141_17_122, k141_35_15, k141_44_87, k141_65_76, k141_45_7, k141_17_84, k141_49_16, k141_53_19, k141_30_50, k141_65_106, k141_55_1, k141_45_27, k141_55_29, k141_13_53, k141_57_7, k141_49_4, k141_13_51, k141_49_5, k141_48_67, k141_50_8, k141_11_58, k141_8_166, k141_30_9, k141_17_113, k141_7_45, k141_17_112, k141_68_8, k141_55_10, k141_23_2, k141_8_177, k141_8_156, k141_57_50, k141_14_18, k141_14_11, k141_65_107, k141_48_8, k141_44_114, k141_48_7, k141_66_2, k141_7_58, k141_30_56, k141_65_95, k141_68_40, k141_17_10, k141_44_113, k141_44_115, k141_44_112, k141_48_62, k141_30_42, k141_45_12, k141_49_18, k141_49_19, k141_49_17, k141_68_41, k141_65_8, k141_5_13, k141_48_77, k141_48_56, k141_48_82, k141_45_13